One subsystem of Model Exported from COBRA Toolbox (hongzhonglu/yeast_GEM_multi_omics_analysis), a genome-scale metabolic model of Saccharomyces cerevisiae S288C: 14 reactions and 4 genes.

- 2 acetyl-CoA ⇌ acetoacetyl-CoA + CoA in the cytoplasm. acetyl-CoA C-acetyltransferase, encoded by ERG10.
- 2 acetyl-CoA ⇌ acetoacetyl-CoA + CoA in the cytoplasm. acetyl-CoA C-acetyltransferase, encoded by ERG10.
- hexacosanoyl-CoA + oxygen → hydrogen peroxide + trans-hexacos-2-enoyl-CoA in the cytoplasm. acyl-CoA oxidase (hexacosanoyl-CoA), encoded by POX1.
- H2O + trans-hexacos-2-enoyl-CoA → (S)-3-hydroxyhexacosanoyl-CoA in the cytoplasm. 2-enoyl-CoA hydratase (3-hydroxyhexacosanoyl-CoA), encoded by FOX2.
- (S)-3-hydroxyhexacosanoyl-CoA + NAD → 3-oxohexacosanoyl-CoA + H+ + NADH in the cytoplasm. 3-hydroxyacyl-CoA dehydrogenase (3-oxohexacosanoyl-CoA), encoded by FOX2.
- 3-oxohexacosanoyl-CoA + CoA → acetyl-CoA + tetracosanoyl-CoA in the cytoplasm. acetyl-CoA C-acyltransferase (tetracosanoyl-CoA), encoded by POT1.
- oxygen + tetracosanoyl-CoA → hydrogen peroxide + trans-tetracos-2-enoyl-CoA in the cytoplasm. acyl-CoA oxidase (tetracosanoyl-CoA), encoded by POX1. MetaNetX ID curated (PR #220)
- H2O + trans-tetracos-2-enoyl-CoA → (R)-3-hydroxytetracosanoyl-CoA in the cytoplasm. 2-enoyl-CoA hydratase (3-hydroxytetracosanoyl-CoA), encoded by FOX2. MetaNetX ID curated (PR #220)
- NAD + (R)-3-hydroxytetracosanoyl-CoA → H+ + NADH + 3-oxotetracosanoyl-CoA in the cytoplasm. 3-hydroxyacyl-CoA dehydrogenase (3-oxotetracosanoyl-CoA), encoded by FOX2.
- CoA + 3-oxotetracosanoyl-CoA → acetyl-CoA + docosanoyl-CoA in the cytoplasm. acetyl-CoA C-acyltransferase (docosanoyl-CoA), encoded by POT1.
- oxygen + docosanoyl-CoA → hydrogen peroxide + trans-docos-2-enoyl-CoA in the cytoplasm. acyl-CoA oxidase (docosanoyl-CoA), encoded by POX1.
- H2O + trans-docos-2-enoyl-CoA → (R)-3-hydroxydocosanoyl-CoA in the cytoplasm. 2-enoyl-CoA hydratase (3-hydroxydocosanoyl-CoA), encoded by FOX2.
- NAD + (R)-3-hydroxydocosanoyl-CoA → H+ + NADH + 3-oxodocosanoyl-CoA in the cytoplasm. 3-hydroxyacyl-CoA dehydrogenase (3-oxodocosanoyl-CoA), encoded by FOX2.
- CoA + 3-oxodocosanoyl-CoA → acetyl-CoA + icosanoyl-CoA in the cytoplasm. acetyl-CoA C-acyltransferase (icosanoyl-CoA), encoded by POT1.

Genes: POT1, ERG10, POX1, FOX2

Subsystem: Fatty acid degradation